One subsystem of Lactobacillus rhamnosus strain Lrh19 (Tjmoutinho/Lactobacillus), a genome-scale metabolic model of Lacticaseibacillus rhamnosus: 6 reactions and 1 gene.
The model file names no subsystems; reactions are grouped by the subsystem or pathway that their identifiers have in BiGG, VMH, KEGG or MetaCyc, so a group may be only a fragment of its pathway.

1. hydroxycinnamoyl-CoA:anthocyanidin 3,5-diglucoside 5-O-glucoside-6'''-O-hydroxycinnamoyltransferase, EC 2.3.1.153
   4-Coumaroyl-CoA + Pelargonin ⇌ CoA + Pelargonidin 3-O-beta-D-glucoside 5-O-(6-coumaroyl-beta-D-glucoside)  (cytosol)
   Genes: 47715_._146_._peg_._949

2. hydroxycinnamoyl-CoA:anthocyanidin 3,5-diglucoside 5-O-glucoside-6'''-O-hydroxycinnamoyltransferase, EC 2.3.1.153
   Caffeoyl-CoA + Cyanin ⇌ CoA + Cyanidin 3-glucoside 5-caffeoylglucoside  (cytosol)
   Genes: 47715_._146_._peg_._949

3. hydroxycinnamoyl-CoA:anthocyanidin 3,5-diglucoside 5-O-glucoside-6'''-O-hydroxycinnamoyltransferase, EC 2.3.1.153
   Caffeoyl-CoA + Delphin ⇌ CoA + Delphinidin 3-glucoside 5-caffoyl-glucoside  (cytosol)
   Genes: 47715_._146_._peg_._949

4. hydroxycinnamoyl-CoA:anthocyanidin 3,5-diglucoside 5-O-glucoside-6'''-O-hydroxycinnamoyltransferase, EC 2.3.1.153
   4-Coumaroyl-CoA + Delphin ⇌ CoA + Delphinidin 3-O-beta-D-glucoside 5-O-(6-coumaroyl-beta-D-glucoside)  (cytosol)
   Genes: 47715_._146_._peg_._949

5. hydroxycinnamoyl-CoA:anthocyanidin 3,5-diglucoside 5-O-glucoside-6'''-O-hydroxycinnamoyltransferase, EC 2.3.1.153
   Caffeoyl-CoA + Pelargonin ⇌ CoA + Pelargonidin 3-glucoside 5-caffeoylglucoside  (cytosol)
   Genes: 47715_._146_._peg_._949

6. hydroxycinnamoyl-CoA:anthocyanidin 3,5-diglucoside 5-O-glucoside-6'''-O-hydroxycinnamoyltransferase, EC 2.3.1.153
   4-Coumaroyl-CoA + Cyanin ⇌ CoA + Cyanidin 3-O-beta-D-glucoside 5-O-(6-coumaroyl-beta-D-glucoside)  (cytosol)
   Genes: 47715_._146_._peg_._949

Subsystem: Anthocyanin biosynthesis